A KEGG organism pathway
Organism: Colwellia sp. Arc7-D (Prokaryotes > Bacteria > other Gammaproteobacteria > Colwellia)
The steps and any description are KEGG's general ones. This genome's genes are matched to them by orthology.
Only part of this genome's gene assignments is listed here.

## Reactions
  Propenoyl-CoA <=> 3-Hydroxypropionyl-CoA. 3-Hydroxypropionyl-CoA <=> Propenoyl-CoA + H2O (R03045, EC 4.2.1.17). Catalysed by 3-hydroxyacyl-CoA dehydrogenase / enoyl-CoA hydratase / 3-hydroxybutyryl-CoA epimerase: DBO93_03910; 3-hydroxyacyl-CoA dehydrogenase / enoyl-CoA hydratase / 3-hydroxybutyryl-CoA epimerase / enoyl-CoA isomerase: DBO93_02420.
  3-Oxopropanoate => Acetyl-CoA. 3-Oxopropanoate + CoA + NAD+ <=> Acetyl-CoA + CO2 + NADH + H+ (R00705, EC 1.2.1.18, 1.2.1.27). Catalysed by malonate-semialdehyde dehydrogenase (acetylating) / methylmalonate-semialdehyde dehydrogenase: mmsA (DBO93_13260).
  3-Oxopropanoate => Acetyl-CoA. 3-Oxopropanoate + CoA + NADP+ <=> Acetyl-CoA + CO2 + NADPH + H+ (R00706, EC 1.2.1.18). Catalysed by malonate-semialdehyde dehydrogenase (acetylating) / methylmalonate-semialdehyde dehydrogenase: mmsA.
  beta-Alanine <=> 3-Oxopropanoate. beta-Alanine + 2-Oxoglutarate <=> 3-Oxopropanoate + L-Glutamate (R00908, EC 2.6.1.19). Catalysed by 4-aminobutyrate aminotransferase / (S)-3-amino-2-methylpropionate transaminase / 5-aminovalerate transaminase: gabT (DBO93_13300).
  3-Aminopropanal => beta-Alanine. 3-Aminopropanal + NAD+ + H2O <=> beta-Alanine + NADH + H+ (R00904, EC 1.2.1.3). Catalysed by aldehyde dehydrogenase (NAD+): DBO93_07150.
  4-Aminobutyraldehyde => 4-Aminobutanoate. 4-Aminobutyraldehyde + NAD+ + H2O <=> 4-Aminobutanoate + NADH + H+ (R02549, EC 1.2.1.3). Catalysed by aldehyde dehydrogenase (NAD+): DBO93_07150.

The pathway described above: beta-Alanine metabolism - Colwellia sp. Arc7-D
KEGG pathway cola00410
Class: Metabolism > Metabolism of other amino acids
